One subsystem of Path2Models BMID000000142466, a genome-scale metabolic model of Staphylococcus aureus (strain 04-02981): 26 reactions and 22 genes.
The model assigns no subsystems; reactions are grouped by the KEGG pathway of their KEGG reaction, so a group may be only a fragment of its pathway. Arrows are two-way because the pipeline did not curate directions.

reaction | equation | compartment | EC | gene rule | PMID
5-phosphoribosylamine:diphosphate phospho-alpha-D-ribosyltransferase (glutamate-amidating) | H2O + L-glutamine zwitterion + 5-phosphoribosyl diphosphate <=> diphosphate(3-) + 5-phosphonato-D-ribosylaminium(1-) + L-glutamate | intracellular | 2.4.2.14 | SA2981_1026 | -
hydrogen-carbonate:L-glutamine amido-ligase (ADP-forming, carbamate-phosphorylating) | H2O + 2 ATP + L-glutamine zwitterion + bicarbonate <=> 2 H(+) + carbamoyl phosphate(2-) + 2 ADP + L-glutamate + phosphate | intracellular | 6.3.5.5 | SA2981_1160 or SA2981_1161 | -
carbamoyl-phosphate:L-aspartate carbamoyltransferase | H(+) + N-carbamoyl-L-aspartate(2-) + phosphate <=> carbamoyl phosphate(2-) + L-aspartate(1-) | intracellular | 2.1.3.2 | SA2981_1158 | -
IMP:L-aspartate ligase (GDP-forming) | H(+) + IMP(2-) + L-aspartate(1-) + GTP <=> 2 H(+) + GDP(2-) + N(6)-(1,2-dicarboxylatoethyl)-AMP(4-) + phosphate | intracellular | 6.3.4.4 | SA2981_0017 | -
N6-(1,2-dicarboxyethyl)AMP AMP-lyase (fumarate-forming) | AMP + fumarate(2-) <=> N(6)-(1,2-dicarboxylatoethyl)-AMP(4-) | intracellular | 4.3.2.2 | SA2981_1865 | -
L-Asparagine amidohydrolase | NH4(+) + L-aspartate(1-) <=> L-asparagine zwitterion + H2O | intracellular | 3.5.1.1, 3.5.1.38, 3.5.5.4 | SA2981_1435 | -
L-aspartate:ammonia ligase (AMP-forming) | H(+) + diphosphate(3-) + AMP + L-asparagine zwitterion <=> NH4(+) + ATP + L-aspartate(1-) | intracellular | 6.3.1.1, 6.3.5.4 | SA2981_1435 | -
L-Citrulline:L-aspartate ligase (AMP-forming) | H(+) + diphosphate(3-) + AMP + (N(omega)-L-arginino)succinate(1-) <=> L-citrulline zwitterion + ATP + L-aspartate(1-) | intracellular | 6.3.4.5 | SA2981_0916 | -
L-aspartate:L-glutamine amido-ligase (AMP-forming) | H2O + ATP + L-glutamine zwitterion + L-aspartate(1-) <=> H(+) + diphosphate(3-) + AMP + L-asparagine zwitterion + L-glutamate | intracellular | 6.3.5.4 | SA2981_1435 or SA2981_0447 or SA2981_0448 | -
L-Glutamate:NADP+ oxidoreductase (transaminating) | H(+) + 2-oxoglutarate + L-glutamine zwitterion + NADPH <=> NADP(+) + 2 L-glutamate | intracellular | 1.4.1.13 | SA2981_0447 or SA2981_0448 or SA2981_0913 | -
L-glutamate:NAD+ oxidoreductase (transaminating) | H(+) + NADH(2-) + 2-oxoglutarate + L-glutamine zwitterion <=> NAD(+) + 2 L-glutamate | intracellular | 1.4.1.14 | SA2981_0447 or SA2981_0448 or SA2981_0913 | -
L-glutamate:NAD+ oxidoreductase (deaminating) | H2O + NAD(+) + L-glutamate <=> H(+) + NADH(2-) + NH4(+) + 2-oxoglutarate | intracellular | 1.4.1.2, 1.4.1.3, 1.4.1.4 | SA2981_0913 or SA2981_0447 or SA2981_0448 | -
4-aminobutanoate:2-oxoglutarate aminotransferase | 4-oxobutanoate + L-glutamate <=> 4-aminobutanoate + 2-oxoglutarate | intracellular | 2.6.1.19 | SA2981_2542 | -
4-aminobutyrate transaminase (pyruvate dependent) | 4-oxobutanoate + L-alanine zwitterion <=> 4-aminobutanoate + pyruvate | intracellular | 2.6.1.-, 2.6.1.96 | SA2981_2542 | -
L-Alanine:NAD+ oxidoreductase (deaminating) | H2O + L-alanine zwitterion + NAD(+) <=> H(+) + NADH(2-) + NH4(+) + pyruvate | intracellular | 1.4.1.1 | SA2981_1394 or SA2981_1667 | -
(S)-1-pyrroline-5-carboxylate:NAD+ oxidoreductase | 2 H2O + (S)-1-pyrroline-5-carboxylate + NAD(+) <=> H(+) + NADH(2-) + L-glutamate | intracellular | 1.5.1.-, 1.5.1.12 | SA2981_2491 | -
L-Glutamate:ammonia ligase (ADP-forming) | H(+) + L-glutamine zwitterion + ADP + phosphate <=> NH4(+) + ATP + L-glutamate | intracellular | 6.3.1.2 | SA2981_1266 | -
(S)-1-pyrroline-5-carboxylate:NADP+ oxidoreductase | 2 H2O + (S)-1-pyrroline-5-carboxylate + NADP(+) <=> H(+) + NADPH + L-glutamate | intracellular | 1.5.1.12 | SA2981_2491 | -
L-glutamine:D-fructose-6-phosphate isomerase (deaminating) | L-glutamine zwitterion + beta-D-fructofuranose 6-phosphate(2-) <=> 2-ammonio-2-deoxy-D-glucopyranose 6-phosphate(1-) + L-glutamate | intracellular | 2.6.1.16 | SA2981_2093 or SA2981_0546 or SA2981_2135 | -
L-Glutamine amidohydrolase | H2O + L-glutamine zwitterion <=> NH4(+) + L-glutamate | intracellular | 1.4.1.13, 1.4.7.1, 3.5.1.2, 3.5.1.38, 4.3.3.6, 6.3.5.4, 6.3.5.5 | SA2981_1266 | -
L-Glutamate:NADP+ oxidoreductase (deaminating) | H2O + NADP(+) + L-glutamate <=> H(+) + NH4(+) + 2-oxoglutarate + NADPH | intracellular | 1.4.1.13, 1.4.1.2, 1.4.1.3, 1.4.1.4 | SA2981_0447 or SA2981_0448 or SA2981_0913 | -
L-Alanine:2-oxoglutarate aminotransferase | pyruvate + L-glutamate <=> 2-oxoglutarate + L-alanine zwitterion | intracellular | 2.6.1.2 | SA2981_1394 or SA2981_1667 | -
L-Alanine:glyoxylate aminotransferase | pyruvate + glycine <=> L-alanine zwitterion + glyoxylate | intracellular | 2.6.1.44 | SA2981_1394 or SA2981_1667 | -
L-alanine:oxaloacetate aminotransferase | pyruvate + L-aspartate(1-) <=> L-alanine zwitterion + oxaloacetate | intracellular | 2.6.1.12 | SA2981_1394 or SA2981_1667 | -
Carbon-dioxide:ammonia ligase (ADP-forming,carbamate-phosphorylating) | 3 H(+) + carbamoyl phosphate(2-) + 2 ADP + phosphate <=> CO(2) + NH4(+) + H2O + 2 ATP | intracellular | 6.3.4.16 | SA2981_1126 or SA2981_2571 | -
2-(Nomega-L-arginino)succinate arginine-lyase (fumarate-forming) | L-argininium(1+) + fumarate(2-) <=> (N(omega)-L-arginino)succinate(1-) | intracellular | 4.3.2.1 | SA2981_0915 | -

Genes: SA2981_1026, SA2981_1865, SA2981_0017, SA2981_1160, SA2981_1161, SA2981_1158, SA2981_1435, SA2981_0916, SA2981_0915, SA2981_1394, SA2981_1667, SA2981_0447, SA2981_0448, SA2981_0913, SA2981_2542, SA2981_1266, SA2981_2491, SA2981_2093, SA2981_0546, SA2981_2135, SA2981_1126, SA2981_2571

Subsystem: Alanine, aspartate and glutamate metabolism